Fatty acid biosynthesis - Sphingopyxis sp. BSN-002
KEGG pathway spbs00061
Organism: Sphingopyxis sp. BSN-002 (Prokaryotes > Bacteria > Alphaproteobacteria > Sphingopyxis)
Genes are placed on KEGG's reference pathway by orthology. The organism may not use every step.
Class: Metabolism > Lipid metabolism

Fatty acid biosynthesis, elongation (module M00083, complete in this genome)
1) Acetyl-[acyl-carrier protein] + Malonyl-[acyl-carrier protein] => Acetoacetyl-[acp]. Acetyl-[acyl-carrier protein] + Malonyl-[acyl-carrier protein] <=> Acetoacetyl-[acp] + CO2 + Acyl-carrier protein (R04355, EC 2.3.1.179). Catalysed by 3-oxoacyl-[acyl-carrier-protein] synthase II: fabF (L7H23_17860).
2) Acetoacetyl-[acp] <=> (3R)-3-Hydroxybutanoyl-[acyl-carrier protein]. (3R)-3-Hydroxybutanoyl-[acyl-carrier protein] + NADP+ <=> Acetoacetyl-[acp] + NADPH + H+ (R04533, EC 1.1.1.100). Catalysed by 3-oxoacyl-[acyl-carrier protein] reductase: L7H23_03435, fabG (L7H23_05985), L7H23_09760, L7H23_10975, L7H23_11235, L7H23_13345, L7H23_14005, L7H23_14885, L7H23_16380.
3) (3R)-3-Hydroxybutanoyl-[acyl-carrier protein] <=> But-2-enoyl-[acyl-carrier protein]. (3R)-3-Hydroxybutanoyl-[acyl-carrier protein] <=> But-2-enoyl-[acyl-carrier protein] + H2O (R04428, EC 4.2.1.59). Catalysed by 3-hydroxyacyl-[acyl-carrier-protein] dehydratase: fabZ (L7H23_06290).
4) But-2-enoyl-[acyl-carrier protein] <=> Butyryl-[acp]. Butyryl-[acp] + NAD+ <=> But-2-enoyl-[acyl-carrier protein] + NADH + H+ (R04429, EC 1.3.1.9). Catalysed by enoyl-[acyl-carrier protein] reductase I: fabI (L7H23_17280); enoyl-[acyl-carrier protein] reductase II: L7H23_06680. Alternatively: Butyryl-[acp] + NADP+ <=> But-2-enoyl-[acyl-carrier protein] + NADPH + H+ (R04430, EC 1.3.1.10). Catalysed by enoyl-[acyl-carrier protein] reductase I: fabI.
5) Butyryl-[acp] + Malonyl-[acyl-carrier protein] => 3-Oxohexanoyl-[acp]. Butyryl-[acp] + Malonyl-[acyl-carrier protein] <=> 3-Oxohexanoyl-[acp] + CO2 + Acyl-carrier protein (R04952, EC 2.3.1.179). Catalysed by 3-oxoacyl-[acyl-carrier-protein] synthase II: fabF.
6) 3-Oxohexanoyl-[acp] <=> (3R)-3-Hydroxyhexanoyl-[acyl-carrier protein]. (3R)-3-Hydroxyhexanoyl-[acyl-carrier protein] + NADP+ <=> 3-Oxohexanoyl-[acp] + NADPH + H+ (R04953, EC 1.1.1.100). Catalysed by 3-oxoacyl-[acyl-carrier protein] reductase: L7H23_03435, fabG, L7H23_09760, L7H23_10975, L7H23_11235, L7H23_13345, L7H23_14005, L7H23_14885, L7H23_16380.
7) (3R)-3-Hydroxyhexanoyl-[acyl-carrier protein] <=> trans-Hex-2-enoyl-[acp]. (3R)-3-Hydroxyhexanoyl-[acyl-carrier protein] <=> trans-Hex-2-enoyl-[acp] + H2O (R04954, EC 4.2.1.59). Catalysed by 3-hydroxyacyl-[acyl-carrier-protein] dehydratase: fabZ.
8) trans-Hex-2-enoyl-[acp] <=> Hexanoyl-[acp]. Hexanoyl-[acp] + NAD+ <=> trans-Hex-2-enoyl-[acp] + NADH + H+ (R04955, EC 1.3.1.9). Catalysed by enoyl-[acyl-carrier protein] reductase I: fabI; enoyl-[acyl-carrier protein] reductase II: L7H23_06680. Alternatively: Hexanoyl-[acp] + NADP+ <=> trans-Hex-2-enoyl-[acp] + NADPH + H+ (R04956, EC 1.3.1.10). Catalysed by enoyl-[acyl-carrier protein] reductase I: fabI.
9) Hexanoyl-[acp] + Malonyl-[acyl-carrier protein] => 3-Oxooctanoyl-[acp]. Hexanoyl-[acp] + Malonyl-[acyl-carrier protein] <=> 3-Oxooctanoyl-[acp] + CO2 + Acyl-carrier protein (R04957, EC 2.3.1.179). Catalysed by 3-oxoacyl-[acyl-carrier-protein] synthase II: fabF.
10) 3-Oxooctanoyl-[acp] <=> (3R)-3-Hydroxyoctanoyl-[acyl-carrier protein]. (3R)-3-Hydroxyoctanoyl-[acyl-carrier protein] + NADP+ <=> 3-Oxooctanoyl-[acp] + NADPH + H+ (R04536, EC 1.1.1.100). Catalysed by 3-oxoacyl-[acyl-carrier protein] reductase: L7H23_03435, fabG, L7H23_09760, L7H23_10975, L7H23_11235, L7H23_13345, L7H23_14005, L7H23_14885, L7H23_16380.
11) (3R)-3-Hydroxyoctanoyl-[acyl-carrier protein] <=> trans-Oct-2-enoyl-[acp]. (3R)-3-Hydroxyoctanoyl-[acyl-carrier protein] <=> trans-Oct-2-enoyl-[acp] + H2O (R04537, EC 4.2.1.59). Catalysed by 3-hydroxyacyl-[acyl-carrier-protein] dehydratase: fabZ.
12) trans-Oct-2-enoyl-[acp] <=> Octanoyl-[acp]. Octanoyl-[acp] + NAD+ <=> trans-Oct-2-enoyl-[acp] + NADH + H+ (R04958, EC 1.3.1.9). Catalysed by enoyl-[acyl-carrier protein] reductase I: fabI; enoyl-[acyl-carrier protein] reductase II: L7H23_06680. Alternatively: Octanoyl-[acp] + NADP+ <=> trans-Oct-2-enoyl-[acp] + NADPH + H+ (R04959, EC 1.3.1.10). Catalysed by enoyl-[acyl-carrier protein] reductase I: fabI.
13) Octanoyl-[acp] + Malonyl-[acyl-carrier protein] => 3-Oxodecanoyl-[acp]. Octanoyl-[acp] + Malonyl-[acyl-carrier protein] <=> 3-Oxodecanoyl-[acp] + CO2 + Acyl-carrier protein (R04960, EC 2.3.1.179). Catalysed by 3-oxoacyl-[acyl-carrier-protein] synthase II: fabF.
14) 3-Oxodecanoyl-[acp] <=> (3R)-3-Hydroxydecanoyl-[acyl-carrier protein]. (3R)-3-Hydroxydecanoyl-[acyl-carrier protein] + NADP+ <=> 3-Oxodecanoyl-[acp] + NADPH (R04534, EC 1.1.1.100). Catalysed by 3-oxoacyl-[acyl-carrier protein] reductase: L7H23_03435, fabG, L7H23_09760, L7H23_10975, L7H23_11235, L7H23_13345, L7H23_14005, L7H23_14885, L7H23_16380.
15) (3R)-3-Hydroxydecanoyl-[acyl-carrier protein] <=> trans-Dec-2-enoyl-[acp]. (3R)-3-Hydroxydecanoyl-[acyl-carrier protein] <=> trans-Dec-2-enoyl-[acp] + H2O (R04535, EC 4.2.1.59). Catalysed by 3-hydroxyacyl-[acyl-carrier-protein] dehydratase: fabZ.
16) trans-Dec-2-enoyl-[acp] <=> Decanoyl-[acp]. Decanoyl-[acp] + NAD+ <=> trans-Dec-2-enoyl-[acp] + NADH + H+ (R04961, EC 1.3.1.9). Catalysed by enoyl-[acyl-carrier protein] reductase I: fabI; enoyl-[acyl-carrier protein] reductase II: L7H23_06680. Alternatively: Decanoyl-[acp] + NADP+ <=> trans-Dec-2-enoyl-[acp] + NADPH + H+ (R04962, EC 1.3.1.10). Catalysed by enoyl-[acyl-carrier protein] reductase I: fabI.
17) Decanoyl-[acp] + Malonyl-[acyl-carrier protein] => 3-Oxododecanoyl-[acp]. Decanoyl-[acp] + Malonyl-[acyl-carrier protein] <=> 3-Oxododecanoyl-[acp] + CO2 + Acyl-carrier protein (R04963, EC 2.3.1.179). Catalysed by 3-oxoacyl-[acyl-carrier-protein] synthase II: fabF.
18) 3-Oxododecanoyl-[acp] <=> (3R)-3-Hydroxydodecanoyl-[acyl-carrier protein]. (3R)-3-Hydroxydodecanoyl-[acyl-carrier protein] + NADP+ <=> 3-Oxododecanoyl-[acp] + NADPH + H+ (R04964, EC 1.1.1.100). Catalysed by 3-oxoacyl-[acyl-carrier protein] reductase: L7H23_03435, fabG, L7H23_09760, L7H23_10975, L7H23_11235, L7H23_13345, L7H23_14005, L7H23_14885, L7H23_16380.
19) (3R)-3-Hydroxydodecanoyl-[acyl-carrier protein] <=> trans-Dodec-2-enoyl-[acp]. (3R)-3-Hydroxydodecanoyl-[acyl-carrier protein] <=> trans-Dodec-2-enoyl-[acp] + H2O (R04965, EC 4.2.1.59). Catalysed by 3-hydroxyacyl-[acyl-carrier-protein] dehydratase: fabZ.
20) trans-Dodec-2-enoyl-[acp] <=> Dodecanoyl-[acyl-carrier protein]. Dodecanoyl-[acyl-carrier protein] + NAD+ <=> trans-Dodec-2-enoyl-[acp] + NADH + H+ (R04724, EC 1.3.1.9). Catalysed by enoyl-[acyl-carrier protein] reductase I: fabI; enoyl-[acyl-carrier protein] reductase II: L7H23_06680. Alternatively: Dodecanoyl-[acyl-carrier protein] + NADP+ <=> trans-Dodec-2-enoyl-[acp] + NADPH + H+ (R04725, EC 1.3.1.10). Catalysed by enoyl-[acyl-carrier protein] reductase I: fabI.
21) Dodecanoyl-[acyl-carrier protein] + Malonyl-[acyl-carrier protein] => 3-Oxotetradecanoyl-[acp]. Dodecanoyl-[acyl-carrier protein] + Malonyl-[acyl-carrier protein] <=> 3-Oxotetradecanoyl-[acp] + CO2 + Acyl-carrier protein (R04726, EC 2.3.1.179). Catalysed by 3-oxoacyl-[acyl-carrier-protein] synthase II: fabF.
22) 3-Oxotetradecanoyl-[acp] <=> (3R)-3-Hydroxytetradecanoyl-[acyl-carrier protein]. (3R)-3-Hydroxytetradecanoyl-[acyl-carrier protein] + NADP+ <=> 3-Oxotetradecanoyl-[acp] + NADPH + H+ (R04566, EC 1.1.1.100). Catalysed by 3-oxoacyl-[acyl-carrier protein] reductase: L7H23_03435, fabG, L7H23_09760, L7H23_10975, L7H23_11235, L7H23_13345, L7H23_14005, L7H23_14885, L7H23_16380.
23) (3R)-3-Hydroxytetradecanoyl-[acyl-carrier protein] <=> trans-Tetradec-2-enoyl-[acp]. (3R)-3-Hydroxytetradecanoyl-[acyl-carrier protein] <=> trans-Tetradec-2-enoyl-[acp] + H2O (R04568, EC 4.2.1.59). Catalysed by 3-hydroxyacyl-[acyl-carrier-protein] dehydratase: fabZ.
24) trans-Tetradec-2-enoyl-[acp] <=> Tetradecanoyl-[acp]. Tetradecanoyl-[acp] + NAD+ <=> trans-Tetradec-2-enoyl-[acp] + NADH + H+ (R04966, EC 1.3.1.9). Catalysed by enoyl-[acyl-carrier protein] reductase I: fabI; enoyl-[acyl-carrier protein] reductase II: L7H23_06680. Alternatively: Tetradecanoyl-[acp] + NADP+ <=> trans-Tetradec-2-enoyl-[acp] + NADPH + H+ (R04967, EC 1.3.1.10). Catalysed by enoyl-[acyl-carrier protein] reductase I: fabI.
25) Tetradecanoyl-[acp] + Malonyl-[acyl-carrier protein] => 3-Oxohexadecanoyl-[acp]. Tetradecanoyl-[acp] + Malonyl-[acyl-carrier protein] <=> 3-Oxohexadecanoyl-[acp] + CO2 + Acyl-carrier protein (R04968, EC 2.3.1.179). Catalysed by 3-oxoacyl-[acyl-carrier-protein] synthase II: fabF.
26) 3-Oxohexadecanoyl-[acp] <=> (3R)-3-Hydroxypalmitoyl-[acyl-carrier protein]. (3R)-3-Hydroxypalmitoyl-[acyl-carrier protein] + NADP+ <=> 3-Oxohexadecanoyl-[acp] + NADPH + H+ (R04543, EC 1.1.1.100). Catalysed by 3-oxoacyl-[acyl-carrier protein] reductase: L7H23_03435, fabG, L7H23_09760, L7H23_10975, L7H23_11235, L7H23_13345, L7H23_14005, L7H23_14885, L7H23_16380.
27) (3R)-3-Hydroxypalmitoyl-[acyl-carrier protein] <=> trans-Hexadec-2-enoyl-[acp]. (3R)-3-Hydroxypalmitoyl-[acyl-carrier protein] <=> trans-Hexadec-2-enoyl-[acp] + H2O (R04544, EC 4.2.1.59). Catalysed by 3-hydroxyacyl-[acyl-carrier-protein] dehydratase: fabZ.
28) trans-Hexadec-2-enoyl-[acp] <=> Hexadecanoyl-[acp]. Hexadecanoyl-[acp] + NAD+ <=> trans-Hexadec-2-enoyl-[acp] + NADH + H+ (R04969, EC 1.3.1.9). Catalysed by enoyl-[acyl-carrier protein] reductase I: fabI; enoyl-[acyl-carrier protein] reductase II: L7H23_06680. Alternatively: Hexadecanoyl-[acp] + NADP+ <=> trans-Hexadec-2-enoyl-[acp] + NADPH + H+ (R04970, EC 1.3.1.10). Catalysed by enoyl-[acyl-carrier protein] reductase I: fabI.

Fatty acid biosynthesis, initiation (module M00082, complete in this genome)
1) Acetyl-CoA <=> Malonyl-CoA. ATP + Acetyl-CoA + HCO3- <=> ADP + Orthophosphate + Malonyl-CoA (R00742, EC 6.4.1.2). Catalysed by acetyl-CoA carboxylase, biotin carboxylase subunit: accC (L7H23_16835); acetyl-CoA carboxylase carboxyl transferase subunit alpha: L7H23_15320; acetyl-CoA carboxylase carboxyl transferase subunit beta: accD (L7H23_01890); acetyl-CoA carboxylase biotin carboxyl carrier protein: accB (L7H23_16840).
2) Malonyl-CoA => Malonyl-[acyl-carrier protein]. Malonyl-CoA + Acyl-carrier protein <=> CoA + Malonyl-[acyl-carrier protein] (R01626, EC 2.3.1.39). Catalysed by [acyl-carrier-protein] S-malonyltransferase: fabD (L7H23_05995), L7H23_09905.
3) From the substrate of step 1: Acetyl-CoA => Acetyl-[acyl-carrier protein]. Reaction R01624. No gene is listed for this step.
4) Acetyl-[acyl-carrier protein] + Malonyl-[acyl-carrier protein] => Acetoacetyl-[acp]. Reaction R04355 (fabF), as in step 1 of module M00083.
- Alternative to steps 3-4: Acetyl-CoA + Malonyl-[acyl-carrier protein] => Acetoacetyl-[acp]. Acetyl-CoA + Malonyl-[acyl-carrier protein] <=> Acetoacetyl-[acp] + CoA + CO2 (R10707, EC 2.3.1.180). Catalysed by 3-oxoacyl-[acyl-carrier-protein] synthase III: L7H23_16950.

Further reactions
- Hexadecanoic acid => Palmitoyl-CoA. ATP + Hexadecanoic acid + CoA <=> AMP + Palmitoyl-CoA + Diphosphate (R01280, EC 6.2.1.3). Catalysed by long-chain-fatty-acid---CoA ligase: L7H23_13605, L7H23_17380.
- Acyl-[acyl-carrier protein] + Malonyl-[acyl-carrier protein] => 3-Oxoacyl-[acyl-carrier protein]. Acyl-[acyl-carrier protein] + Malonyl-[acyl-carrier protein] <=> 3-Oxoacyl-[acyl-carrier protein] + CO2 + Acyl-carrier protein (R02768, EC 2.3.1.179). Catalysed by 3-oxoacyl-[acyl-carrier-protein] synthase II: fabF.
- 3-Oxoacyl-[acyl-carrier protein] <=> (3R)-3-Hydroxyacyl-[acyl-carrier protein]. (3R)-3-Hydroxyacyl-[acyl-carrier protein] + NADP+ <=> 3-Oxoacyl-[acyl-carrier protein] + NADPH + H+ (R02767, EC 1.1.1.100). Catalysed by 3-oxoacyl-[acyl-carrier protein] reductase: L7H23_03435, fabG, L7H23_09760, L7H23_10975, L7H23_11235, L7H23_13345, L7H23_14005, L7H23_14885, L7H23_16380.
- (3R)-3-Hydroxyacyl-[acyl-carrier protein] <=> trans-2,3-Dehydroacyl-[acyl-carrier protein]. (3R)-3-Hydroxyacyl-[acyl-carrier protein] <=> trans-2,3-Dehydroacyl-[acyl-carrier protein] + H2O (R10208, EC 4.2.1.59). Catalysed by 3-hydroxyacyl-[acyl-carrier-protein] dehydratase: fabZ.
- trans-2,3-Dehydroacyl-[acyl-carrier protein] <=> Acyl-[acyl-carrier protein]. Acyl-[acyl-carrier protein] + NAD+ <=> trans-2,3-Dehydroacyl-[acyl-carrier protein] + NADH + H+ (R01403, EC 1.3.1.9). Catalysed by enoyl-[acyl-carrier protein] reductase I: fabI; enoyl-[acyl-carrier protein] reductase II: L7H23_06680.
- trans-2,3-Dehydroacyl-[acyl-carrier protein] <=> Acyl-[acyl-carrier protein]. Acyl-[acyl-carrier protein] + NADP+ <=> trans-2,3-Dehydroacyl-[acyl-carrier protein] + NADPH + H+ (R01404, EC 1.3.1.10). Catalysed by enoyl-[acyl-carrier protein] reductase I: fabI.
- Hexadecanoyl-[acp] + Malonyl-[acyl-carrier protein] => 3-Oxostearoyl-[acp]. Hexadecanoyl-[acp] + Malonyl-[acyl-carrier protein] <=> 3-Oxostearoyl-[acp] + Acyl-carrier protein + CO2 (R07762, EC 2.3.1.179). Catalysed by 3-oxoacyl-[acyl-carrier-protein] synthase II: fabF.
- 3-Oxostearoyl-[acp] <=> (3R)-3-Hydroxyoctadecanoyl-[acyl-carrier protein]. 3-Oxostearoyl-[acp] + NADPH + H+ <=> (3R)-3-Hydroxyoctadecanoyl-[acyl-carrier protein] + NADP+ (R07763, EC 1.1.1.100). Catalysed by 3-oxoacyl-[acyl-carrier protein] reductase: L7H23_03435, fabG, L7H23_09760, L7H23_10975, L7H23_11235, L7H23_13345, L7H23_14005, L7H23_14885, L7H23_16380.
- (3R)-3-Hydroxyoctadecanoyl-[acyl-carrier protein] <=> (2E)-Octadecenoyl-[acp]. (3R)-3-Hydroxyoctadecanoyl-[acyl-carrier protein] <=> (2E)-Octadecenoyl-[acp] + H2O (R07764, EC 2.3.1.-, 4.2.1.-). Catalysed by 3-hydroxyacyl-[acyl-carrier-protein] dehydratase: fabZ.
- (2E)-Octadecenoyl-[acp] <=> Octadecanoyl-[acyl-carrier protein]. (2E)-Octadecenoyl-[acp] + NADH + H+ <=> Octadecanoyl-[acyl-carrier protein] + NAD+ (R07765, EC 1.3.1.9). Catalysed by enoyl-[acyl-carrier protein] reductase I: fabI; enoyl-[acyl-carrier protein] reductase II: L7H23_06680.
- Long-chain fatty acid => Long-chain acyl-CoA. ATP + Long-chain fatty acid + CoA <=> AMP + Diphosphate + Long-chain acyl-CoA (R00390, EC 6.2.1.3). Catalysed by long-chain-fatty-acid---CoA ligase: L7H23_13605, L7H23_17380.

Other genes on the map
- L7H23_07115: acyl carrier protein [K02078]
- L7H23_17855: acyl carrier protein [K02078]

Modules complete in this genome
- beta-Oxidation, acyl-CoA synthesis (M00086)
- Fatty acid biosynthesis, initiation (M00082)
- Fatty acid biosynthesis, elongation (M00083)
